Valine, leucine and isoleucine degradation in Veillonella infantium
Subsystem of 1911679.3 (emmamglass/ProbioticsAndWomensHealth), a genome-scale metabolic model of Veillonella infantium. It holds 12 reactions and 10 genes.
The model file names no subsystems; reactions are grouped by the subsystem or pathway that their identifiers have in BiGG, VMH, KEGG or MetaCyc, so a group may be only a fragment of its pathway.
Gene identifiers with a prefix, such as vdn:NCTC11831_01925, appear to be sequence matches in KEGG and can belong to other species.

- L-methylmalonyl-CoA ⇌ Succinyl-CoA in the cytosol. (R)-Methylmalonyl-Coa Coa-Carbonylmutase (EC 5.4.99.2), encoded by vdn:NCTC11831_01925 or vdn:NCTC11831_00627 or vdn:NCTC11831_00628 or vdn:NCTC11831_01924.
- Dimethylacryloyl-CoA + ATP + H2CO3 → 3-Methylglutaconyl-CoA + ADP + Phosphate + H+ in the cytosol. Beta-Methylcrotonyl-Coa Carboxylase (EC 6.4.1.4), encoded by gak:X907_1295.
- L-methylmalonyl-CoA ⇌ D-methylmalonyl-CoA in the cytosol. Methylmalonyl-Coa Epimerase (EC 5.1.99.1), encoded by vdn:NCTC11831_00630.
- L-Valine + 2-Oxoglutarate ⇌ L-Glutamate + 3-Methyl-2-oxobutanoate in the cytosol. Valine Transaminase (EC 2.6.1.42, 2.6.1.6), encoded by vpr:Vpar_0745.
- L-Isoleucine + 2-Oxoglutarate ⇌ L-Glutamate + 3MOP in the cytosol. Isoleucine Transaminase (EC 2.6.1.42), encoded by vpr:Vpar_0745.
- L-Leucine + 2-Oxoglutarate ⇌ L-Glutamate + 4MOP in the cytosol. BRANCHED-CHAINAMINOTRANSFERLEU-RXN (EC 2.6.1.42, 2.6.1.6, 2.6.1.67), encoded by vpr:Vpar_0745.
- 4MOP + TPP + H+ ⇌ 3-Methyl-1-hydroxybutyl-TPP + CO2 in the cytosol. 3-methyl-2-oxobutanoate dehydrogenase, 4-Methyl-2-oxopentanoate transforming (EC 1.2.4.4), encoded by sta:STHERM_c19760.
- TPP + H+ + 3MOP ⇌ 2-Methyl-1-hydroxybutyl-TPP + CO2 in the cytosol. 3-methyl-2-oxobutanoate dehydrogenase, 3-Methyl-2-oxopentanoate transforming (EC 1.2.4.4), encoded by sta:STHERM_c19760.
- TPP + H+ + 3-Methyl-2-oxobutanoate ⇌ CO2 + 2-Methyl-1-hydroxypropyl-TPP in the cytosol. 3-methyl-2-oxobutanoate dehydrogenase (EC 1.2.4.4), encoded by sta:STHERM_c19760.
- 2-Methyl-1-hydroxypropyl-TPP + Lipoamide ⇌ TPP + S-(2-Methylpropionyl)-dihydrolipoamide in the cytosol. 3-methyl-2-oxobutanoate dehydrogenase, 2-Methyl-1-hydroxypropyl-ThPP transforming (EC 1.2.4.4), encoded by sta:STHERM_c19760.
- 3-Oxo-2-methylpropanoate + H2O + NAD ⇌ Methylmalonate + NADH + 2 H+ in the cytosol. (S)-Methylmalonate semialdehyde:NAD+ oxidoreductase (EC 1.2.1.3), encoded by vdn:NCTC11831_01493.
- ATP + Propionyl-CoA + H2CO3 → ADP + Phosphate + H+ + D-methylmalonyl-CoA in the cytosol. Propionyl-Coa Carboxylase (EC 6.4.1.3), encoded by euz:DVS28_a0922.

Genes: vdn:NCTC11831_01925, vdn:NCTC11831_00627, vdn:NCTC11831_00628, vdn:NCTC11831_01924, gak:X907_1295, vdn:NCTC11831_00630, sta:STHERM_c19760, vpr:Vpar_0745, vdn:NCTC11831_01493, euz:DVS28_a0922